Sphingolipid metabolism in Escherichia coli 2722950
Subsystem of AGORA2 Escherichia coli 2722950, a genome-scale metabolic model of Escherichia coli 2722950, version 2.01. It holds 10 reactions and 8 genes.

1. N-Acetyl-D-galactosaminyl-(N-acetylneuraminyl)-D-galactosyl-D-glucosylceramide Hydrolase (AGAGGCERH)
   N-Acetyl-D-galactosaminyl-1,4-beta-N-acetylneuraminyl-2,3-alpha-D- galactosyl-1,4-beta-D-glucosylceramide + H2O ⇌ N-acetylneuraminate + GA2  (cytosol)
   Genes: WP_000871482.1

2. (N-Acetylneuraminyl)-D-galactosyl-D-glucosylceramide hydrolase (DGALGCH)
   beta-D-Galactosyl-1,4-beta-D-glucosylceramide + N-acetylneuraminate ⇌ alpha-N-acetylneuraminosyl-(2->3)-beta-D-galactosyl-(1->4)-beta-D-glucosylceramide(1-) + H2O  (cytosol)
   Genes: WP_000871482.1

3. beta-D-Galactosyl-1,4-beta-D-glucosylceramide galactohydrolase (BGBGCGH)
   beta-D-Galactosyl-1,4-beta-D-glucosylceramide + H2O ⇌ D-Galactose + D-glucosyl-N-acylsphingosine  (cytosol)
   Genes: EC2722950_RS03175 or WP_000177906.1

4. beta-D-Galactosyl-1,4-beta-D-glucosylceramide galactohydrolase (BGSLGCGH)
   beta-D-Galactosyl-1,4-beta-D-glucosylceramide + H2O ⇌ beta D-Galactose + D-glucosyl-N-acylsphingosine  (cytosol)
   Genes: WP_000177906.1 or EC2722950_RS03175

5. Sialidase, Cytosol (Neu2) (NEU21)
   N-acetylneuraminosyl-D-galactosyl-N-acetyl-D-galactosaminyl-(N-acetylneuraminosyl)-D-galactosyl-D-glucosylceramide dianion + H2O → N-acetylneuraminate + ganglioside GM1  (cytosol)
   Genes: WP_000871482.1

6. Serine C-Palmitoyltransferase (SERPT), EC 2.3.1.50
   H+ + Palmitoyl-CoA (n-C16:0CoA) + L-serine → (2S)-1-hydroxy-3-oxooctadecan-2-aminium + CO2 + CoA  (cytosol)
   Genes: WP_071608102.1 or WP_000184811.1

7. S-Adenosyl-L-Methionine:Methylethanolamine Phosphate N-Methyltransferase (r0788), EC 2.1.1.103
   N-methylethanolaminium phosphate(1-) + S-Adenosyl-L-methionine ⇌ Phosphodimethylethanolamine + S-Adenosyl-L-homocysteine + 2 H+  (cytosol)
   Genes: WP_001738615.1

8. S-Adenosyl-L-Methionine:Phosphodimethylethanolamine N-Methyltransferase (r0789), EC 2.1.1.103
   Phosphodimethylethanolamine + S-Adenosyl-L-methionine ⇌ S-Adenosyl-L-homocysteine + choline phosphate(1-)  (cytosol)
   Genes: WP_001738615.1

9. Sphingomyelin Phosphodiesterase (HMR_0795), EC 3.1.4.12
   H2O + sphingomyelin betaine → choline phosphate(1-) + N-acylsphingosine + H+  (cytosol)
   Genes: EC2722950_RS24155

10. Sphingomyelin Synthase (Homo Sapiens) (SMS)
   N-acylsphingosine + Phosphatidylcholine → diglyceride + sphingomyelin betaine  (cytosol)
   Genes: WP_000461657.1

Genes: WP_000871482.1, EC2722950_RS03175, WP_000177906.1, EC2722950_RS24155, WP_071608102.1, WP_000184811.1, WP_000461657.1, WP_001738615.1